One subsystem of modelPP_HSA (edkerk/pcSecYeastSpecies), a genome-scale metabolic model of Komagataella phaffii GS115: 32 reactions.
The model file names no subsystems; reactions are grouped by the subsystem or pathway that their identifiers have in BiGG, VMH, KEGG or MetaCyc, so a group may be only a fragment of its pathway.

reaction | equation | compartment | EC | gene rule | PMID
ATP transport into nucleus | ATP [cytoplasm] ⇌ ATP [nucleus] | several | - | - | -
DUDP nuclear transport | dUDP [cytoplasm] ⇌ dUDP [nucleus] | several | - | - | -
MI13456Ptn nuclear transport | 1D-myo-Inositol 1,3,4,5,6-pentakisphosphate [cytoplasm] ⇌ 1D-myo-Inositol 1,3,4,5,6-pentakisphosphate [nucleus] | several | - | - | -
deamido-NAD nuclear transport | Deamino-NAD+ [cytoplasm] ⇌ Deamino-NAD+ [nucleus] | several | - | - | -
acetyl-CoA transport, nuclear | Acetyl-CoA [cytoplasm] ⇌ Acetyl-CoA [nucleus] | several | - | - | -
2-oxoglutarate nuclear transport via proton symport | H+ [cytoplasm] + 2-Oxoglutarate [cytoplasm] ⇌ H+ [nucleus] + 2-Oxoglutarate [nucleus] | several | - | - | -
carbamoyl phosphate nuclear transport via diffusion | Carbamoyl phosphate [cytoplasm] ⇌ Carbamoyl phosphate [nucleus] | several | - | - | -
CDP nuclear transport | CDP [cytoplasm] ⇌ CDP [nucleus] | several | - | - | -
coenzyme A transport, nuclear | CoA [cytoplasm] ⇌ CoA [nucleus] | several | - | - | -
DADP nuclear transport | dADP [cytoplasm] ⇌ dADP [nucleus] | several | - | - | -
dCDP nuclear transport | dCDP [cytoplasm] ⇌ dCDP [nucleus] | several | - | - | -
dGDP nuclear transport | dGDP [cytoplasm] ⇌ dGDP [nucleus] | several | - | - | -
dUMP nuclear transport | dUMP [cytoplasm] ⇌ dUMP [nucleus] | several | - | - | -
Formate transport, nuclear | Formate [mitochondrion] → Formate [cytoplasm] | several | - | - | -
GDP nuclear transport | GDP [cytoplasm] ⇌ GDP [nucleus] | several | - | - | -
glutamine nuclear transport via proton symport | H+ [cytoplasm] + L-Glutamine [cytoplasm] ⇌ H+ [nucleus] + L-Glutamine [nucleus] | several | - | - | -
glutamate nuclear transport via proton symport | H+ [cytoplasm] + L-Glutamate [cytoplasm] ⇌ H+ [nucleus] + L-Glutamate [nucleus] | several | - | - | -
hydrogen peroxide nuclear transport | H2O2 [cytoplasm] ⇌ H2O2 [nucleus] | several | - | - | -
inositol hexakisphosphate nuclear transport (diffusion) | myo-Inositol hexakisphosphate [cytoplasm] ⇌ myo-Inositol hexakisphosphate [nucleus] | several | - | - | -
NAD transport, nuclear through pores | NAD+ [nucleus] ⇌ NAD+ [cytoplasm] | several | - | - | -
ammonia nuclear transport | Ammonium [cytoplasm] ⇌ Ammonium [nucleus] | several | - | - | -
phosphate nuclear transport via proton symport | H+ [cytoplasm] + Phosphate [cytoplasm] ⇌ H+ [nucleus] + Phosphate [nucleus] | several | - | - | -
phosphatidyl-1D-myo-insoitol nuclear transport, yeast-specific | phosphatidyl-1D-myo-inositol, yeast-specific [cytoplasm] ⇌ phosphatidyl-1D-myo-inositol, yeast-specific [nucleus] | several | - | - | -
UMP nuclear transport | UMP [cytoplasm] ⇌ UMP [nucleus] | several | - | - | -
AMP transport via diffusion (cytosol to nucleus) | AMP [nucleus] ⇌ AMP [cytoplasm] | several | - | - | -
1D-myo-Inositol 1,4,5-phosphate transport into nucleus | 1D-myo-Inositol 1,4,5-trisphosphate [cytoplasm] ⇌ 1D-myo-Inositol 1,4,5-trisphosphate [nucleus] | several | - | - | -
N-carbomoyl-L-aspartate transport, diffusion | N-Carbamoyl-L-aspartate [nucleus] ⇌ N-Carbamoyl-L-aspartate [cytoplasm] | several | - | - | -
CO2 nuclear transport via diffusion | CO2 [nucleus] ⇌ CO2 [cytoplasm] | several | - | - | -
H2O transport, nuclear | H2O [nucleus] ⇌ H2O [cytoplasm] | several | - | - | -
bicarbonate nuclear transport via diffusion | Bicarbonate [cytoplasm] ⇌ Bicarbonate [nucleus] | several | - | - | -
L-aspartate nuclear transport via diffusion | L-Aspartate [nucleus] ⇌ L-Aspartate [cytoplasm] | several | - | - | -
aspartate nuclear transport via proton symport | H+ [cytoplasm] + L-Aspartate [cytoplasm] ⇌ H+ [nucleus] + L-Aspartate [nucleus] | several | - | - | -

Subsystem: Transport, Nuclear